Alternate Carbon Metabolism in Rhodopseudomonas palustris BisA53
Subsystem of EMBL GEMs Rhodopseudomonas palustris BisA53, a genome-scale metabolic model of Rhodopseudomonas palustris BisA53. It holds 80 reactions and 76 genes.
The model file names no subsystems; reactions are grouped by the subsystem or pathway that their identifiers have in BiGG, VMH, KEGG or MetaCyc, so a group may be only a fragment of its pathway.

1. S-Propane-1,2-diol facilitated transport (12PPDt)
   (S)-Propane-1,2-diol [extracellular space] <-> (S)-Propane-1,2-diol [cytosol]

2. Lacaldehyde reductase (S-propane-1,2-diol forming) (LCARS), EC 1.1.1.77
   H+ + L-Lactaldehyde + NADH <-> (S)-Propane-1,2-diol + NAD+  (cytosol)
   Genes: WP_011665304.1 or WP_041801086.1

3. 2hh24dd hydratase (2HH24DDH1)
   H2O + 2-Hydroxyhepta-2-4-dienedioate -> 2,4-Dihydroxyhept-2-enedioate  (cytosol)
   Genes: WP_011665880.1

4. 2,4-dihydroxyhept-2-ene-1,7-dioic acid aldolase (DHEDAA), EC 4.1.2.52
   2,4-Dihydroxyhept-2-enedioate -> Pyruvate + Succinic semialdehyde  (cytosol)
   Genes: WP_011663235.1

5. Methylisocitrate lyase (MCITL2), EC 4.1.3.30
   Methylisocitrate <-> Pyruvate + Succinate  (cytosol)
   Genes: WP_011664846.1

6. Propanoyl-CoA: succinate CoA-transferase (PPCSCT), EC 2.8.3.1
   Propanoyl-CoA + Succinate -> Propionate (n-C3:0) + Succinyl-CoA  (cytosol)
   Genes: WP_011662252.1

7. Acetate-CoA ligase (ADP-forming) (ACCOAL), EC 6.2.1.13
   ATP + CoA + Propionate (n-C3:0) -> ADP + Phosphate + Propanoyl-CoA  (cytosol)
   Genes: WP_011661524.1

8. 2-methylcitrate synthase (MCITS), EC 2.3.3.5
   H2O + Oxaloacetate + Propanoyl-CoA -> 2-Methylcitrate + CoA + H+  (cytosol)

9. 2-methylcitrate dehydratase (MCITD), EC 4.2.1.79
   2-Methylcitrate -> Cis-2-Methylaconitate + H2O  (cytosol)

10. 2-methylisocitrate dehydratase (MICITDr), EC 4.2.1.99
   Cis-2-Methylaconitate + H2O <-> Methylisocitrate  (cytosol)
   Genes: WP_011661763.1

11. Pyruvate synthase (POR3b)
   2-Oxobutanoate + CoA + Ferredoxin (oxidized form 4:2) <-> CO2 + H+ + Propanoyl-CoA + Ferredoxin (reduced form 4:2)  (cytosol)

12. 4-methyl-2-oxopentaoate dehydrogenase (ferredoxin) (VOR1b)
   4-Methyl-2-oxopentanoate + CoA + Ferredoxin (oxidized form 4:2) <-> CO2 + H+ + Isovaleryl-CoA + Ferredoxin (reduced form 4:2)  (cytosol)

13. 3-methyl-2-oxopentanoate dehydrogenase (ferredoxin) (VOR3b)
   (S)-3-Methyl-2-oxopentanoate + CoA + Ferredoxin (oxidized form 4:2) <-> CO2 + H+ + 2-Methylbutanoyl-CoA + Ferredoxin (reduced form 4:2)  (cytosol)

14. Phosphate acetyltransferase (PTA2), EC 2.3.1.8
   Phosphate + Propanoyl-CoA -> CoA + Propanoyl phosphate  (cytosol)
   Genes: WP_011665254.1

15. Propionate kinase (PPAKr), EC 2.7.2.15
   ADP + Propanoyl phosphate <-> ATP + Propionate (n-C3:0)  (cytosol)
   Genes: WP_011664575.1 or WP_011665928.1

16. Methylmalonyl-CoA mutase (MMM2), EC 5.4.99.2
   Succinyl-CoA -> (R)-Methylmalonyl-CoA  (cytosol)
   Genes: (WP_011663285.1 and WP_011663287.1) or (WP_011664635.1 and WP_011664636.1)

17. Methylmalonyl-CoA epimerase (MME), EC 5.1.99.1
   (R)-Methylmalonyl-CoA <-> (S)-Methylmalonyl-CoA  (cytosol)
   Genes: WP_011662381.1 or WP_011663955.1

18. 5-dehydro-D-gluconate reductase (5DGLCNR), EC 1.1.1.69
   5-Dehydro-D-gluconate + H+ + NADPH <-> D-Gluconate + NADP+  (cytosol)
   Genes: WP_011663136.1

19. Gluconokinase (GNK), EC 2.7.1.12
   ATP + D-Gluconate -> 6-Phospho-D-gluconate + ADP + H+  (cytosol)
   Genes: WP_011665108.1

20. Arabinose-5-phosphate isomerase (A5PISO), EC 5.3.1.13
   D-Ribulose 5-phosphate <-> D-Arabinose 5-phosphate  (cytosol)
   Genes: WP_011662145.1

21. Arbutin 6-phosphate glucohydrolase (AB6PGH), EC 3.2.1.86
   Arbutin 6-phosphate + H2O -> D-Glucose 6-phosphate + Hydroquinone  (cytosol)
   Genes: WP_011665994.1

22. Phosphoglucomutase (PGMT), EC 5.4.2.5
   D-Glucose 1-phosphate <-> D-Glucose 6-phosphate  (cytosol)
   Genes: WP_011662719.1 or WP_011665553.1 or WP_011665570.1

23. Alpha,alpha-trehalose-phosphate synthase (UDP-forming) (TRE6PS), EC 2.4.1.15
   D-Glucose 6-phosphate + UDPglucose -> H+ + Alpha,alpha'-Trehalose 6-phosphate + UDP  (cytosol)
   Genes: WP_011662716.1 or WP_011665929.1

24. Trehalose-6-phosphate hydrolase (TRE6PH), EC 3.2.1.93
   H2O + Alpha,alpha'-Trehalose 6-phosphate -> D-Glucose 6-phosphate + D-Glucose  (cytosol)
   Genes: WP_011665112.1 or WP_011666238.1

25. Trehalose-phosphatase (TRE6PP), EC 3.1.3.12
   H2O + Alpha,alpha'-Trehalose 6-phosphate -> Phosphate + Trehalose  (cytosol)
   Genes: WP_011664575.1 or WP_011665928.1 or WP_011665929.1

26. Maltose trehalose isomerase (MTI), EC 5.4.99.16
   Trehalose <-> Maltose  (cytosol)
   Genes: WP_011665113.1

27. Amylomaltase (maltotriose) (AMALT1), EC 2.4.1.25
   Maltose + Maltotriose -> D-Glucose + Maltotetraose  (cytosol)
   Genes: WP_011665041.1

28. Amylomaltase (maltotetraose) (AMALT2), EC 2.4.1.25
   Maltose + Maltotetraose -> D-Glucose + Maltopentaose  (cytosol)
   Genes: WP_011665041.1

29. Amylomaltase (maltopentaose) (AMALT3), EC 2.4.1.25
   Maltose + Maltopentaose -> D-Glucose + Maltohexaose  (cytosol)
   Genes: WP_011665041.1

30. Amylomaltase (maltohexaose) (AMALT4), EC 2.4.1.25
   Maltose + Maltohexaose -> D-Glucose + Maltoheptaose  (cytosol)
   Genes: WP_011665041.1

31. Maltodextrin glucosidase (maltoheptaose) (MLTG5), EC 3.2.1.20
   H2O + Maltoheptaose -> D-Glucose + Maltohexaose  (cytosol)
   Genes: WP_011666238.1

32. Maltodextrin glucosidase (maltohexaose) (MLTG4), EC 3.2.1.20
   H2O + Maltohexaose -> D-Glucose + Maltopentaose  (cytosol)
   Genes: WP_011666238.1

33. Maltodextrin glucosidase (maltopentaose) (MLTG3), EC 3.2.1.74
   H2O + Maltopentaose -> D-Glucose + Maltotetraose  (cytosol)
   Genes: WP_011666238.1

34. Maltodextrin glucosidase (maltotetraose) (MLTG2)
   H2O + Maltotetraose -> D-Glucose + Maltotriose  (cytosol)
   Genes: WP_011666238.1

35. Maltodextrin glucosidase (maltotriose) (MLTG1), EC 3.2.1.20
   H2O + Maltotriose -> D-Glucose + Maltose  (cytosol)
   Genes: WP_011666238.1

36. Maltooligosyltrehalose synthase (maltotetraose) (MOTS1)
   Maltotetraose -> Maltosyltrehalose  (cytosol)
   Genes: WP_011665117.1

37. Maltooligosyltrehalose trehalohydrolase (maltosyltrehalose) (MOTH1)
   H2O + Maltosyltrehalose -> Maltose + Trehalose  (cytosol)
   Genes: WP_011662711.1

38. Maltooligosyltrehalose synthase (maltopentaose) (MOTS2)
   Maltopentaose -> Maltotriosyltrehalose  (cytosol)
   Genes: WP_011665117.1

39. Maltooligosyltrehalose trehalohydrolase (maltotriosyltrehalose) (MOTH2)
   H2O + Maltotriosyltrehalose -> Maltotriose + Trehalose  (cytosol)
   Genes: WP_011662711.1

40. Maltooligosyltrehalose synthase (maltohexaose) (MOTS3)
   Maltohexaose -> Maltotetraosyltrehalose  (cytosol)
   Genes: WP_011665117.1

41. Maltooligosyltrehalose trehalohydrolase (maltotetraosyltrehalose) (MOTH3)
   H2O + Maltotetraosyltrehalose -> Maltotetraose + Trehalose  (cytosol)
   Genes: WP_011662711.1

42. Maltooligosyltrehalose synthase (maltoheptaose) (MOTS4)
   Maltoheptaose -> Maltopentaosyltrehalose  (cytosol)
   Genes: WP_011665117.1

43. Maltooligosyltrehalose trehalohydrolase (maltopentaosyltrehalose) (MOTH4)
   H2O + Maltopentaosyltrehalose -> Maltopentaose + Trehalose  (cytosol)
   Genes: WP_011662711.1

44. N-acetylmuramate 6-phosphate hydrolase (ACM6PH), EC 4.2.1.126
   N-acetylmuramate 6-phosphate + H2O -> N-Acetyl-D-glucosamine 6-phosphate + D-Lactate  (cytosol)

45. Alcohol dehydrogenase (glycerol) (ALCD19), EC 1.1.1.72
   D-Glyceraldehyde + H+ + NADH <-> Glycerol + NAD+  (cytosol)
   Genes: WP_011666053.1

46. Glycerol kinase (GLYK), EC 2.7.1.30
   ATP + Glycerol -> ADP + Glycerol 3-phosphate + H+  (cytosol)
   Genes: WP_011665169.1

47. Alcohol dehydrogenase (butanol) (ALCD4), EC 1.1.1, 1.1.1.-
   NAD+ + Butanol <-> Butanal + H+ + NADH  (cytosol)
   Genes: WP_011664616.1

48. Aldehyde dehydrogenase (acetaldehyde, NAD) (ALDD2x), EC 1.2.1.5
   Acetaldehyde + H2O + NAD+ -> Acetate + 2 H+ + NADH  (cytosol)
   Genes: WP_011665304.1 or WP_011665618.1

49. Alkaline phosphatase (ALKP), EC 3.1.3.2
   Dihydroxyacetone phosphate + H2O -> Dihydroxyacetone + Phosphate  (cytosol)
   Genes: WP_011661488.1

50. L-fucose isomerase (ARABDI), EC 5.3.1.3
   D Arabinose <-> D-Ribulose  (cytosol)
   Genes: WP_011661699.1

51. 6-phospho-beta-glucosidase (BGLA1)
   H2O + 6pgg c -> D-Glucose 6-phosphate + D-Glucose  (cytosol)
   Genes: WP_011665994.1

52. 3,5-cyclic-nucleotide phosphodiesterase (CDGUNPD)
   H2O + Cyclic diguanosine monophosphate -> H+ + 5-Phosphoguanylyl(3->5)guanosine  (cytosol)
   Genes: WP_011662862.1 or WP_011663222.1 or WP_011663756.1 or WP_011663870.1 or WP_011665979.1 or WP_041799303.1 or WP_041800404.1 or WP_080514885.1

53. Deoxyribokinase (DRBK), EC 2.7.1.15
   ATP + Deoxyribose -> 2-Deoxy-D-ribose 5-phosphate + ADP + H+  (cytosol)
   Genes: WP_011666189.1

54. Phosphopentomutase 2 (deoxyribose) (PPM2), EC 5.4.2.7
   2-Deoxy-D-ribose 1-phosphate <-> 2-Deoxy-D-ribose 5-phosphate  (cytosol)

55. D(-)-tartrate dehydratase (DTARTD), EC 4.2.1.81
   D-tartrate -> H2O + Oxaloacetate  (cytosol)
   Genes: WP_011663006.1 or WP_011665333.1

56. Formyl-CoA Transferase (FORCT), EC 2.8.3.16
   Formyl-CoA + Oxalate <-> Formate + Oxalyl-CoA  (cytosol)
   Genes: WP_011663386.1

57. Glycerol-2-phosphate phosphatase (G2PP), EC 3.1.3.19
   Glycerol 2-phosphate + H2O -> Glycerol + Phosphate  (cytosol)
   Genes: WP_011662155.1 or WP_011666093.1

58. Galactarate dehydratase (GALCTD), EC 4.2.1.42
   D-Galactarate -> 5-Dehydro-4-deoxy-D-glucarate + H2O  (cytosol)

59. 5-dehydro-4-deoxyglucarate aldolase (GLCRAL), EC 4.1.2.20
   5-Dehydro-4-deoxy-D-glucarate -> 2-Hydroxy-3-oxopropanoate + Pyruvate  (cytosol)
   Genes: WP_011663235.1

60. Hydroxypyruvate isomerase (HPYRI), EC 5.3.1.22
   Hydroxypyruvate <-> 2-Hydroxy-3-oxopropanoate  (cytosol)
   Genes: WP_011663134.1

61. Hexokinase (D-mannose:ATP) (HEX4), EC 2.7.1.7
   ATP + D-Mannose -> ADP + H+ + D-Mannose 6-phosphate  (cytosol)

62. Mannose-6-phosphate isomerase (MAN6PI), EC 5.3.1.8
   D-Mannose 6-phosphate <-> D-Fructose 6-phosphate  (cytosol)
   Genes: WP_011662626.1

63. Phosphomannomutase (PMANM), EC 5.4.2.8
   D-Mannose 1-phosphate <-> D-Mannose 6-phosphate  (cytosol)
   Genes: WP_011665661.1

64. Hydroxypyruvate reductase (NADH) (HPYRRx), EC 1.1.1.81
   H+ + Hydroxypyruvate + NADH -> (R)-Glycerate + NAD+  (cytosol)
   Genes: WP_011661560.1 or WP_011661697.1 or WP_011663124.1 or WP_011665545.1

65. Hydroxypyruvate reductase (NADPH) (HPYRRy), EC 1.1.1.81
   H+ + Hydroxypyruvate + NADPH -> (R)-Glycerate + NADP+  (cytosol)
   Genes: WP_011661560.1

66. Ketoinositol reductase (INOSR)
   Myo-Inositol + NADP+ <-> H+ + NADPH + 2-Inosose  (cytosol)
   Genes: WP_011662948.1

67. Lactaldehyde dehydrogenase (LCADi), EC 1.2.1.22
   H2O + L-Lactaldehyde + NAD+ -> 2 H+ + L-Lactate + NADH  (cytosol)
   Genes: WP_011666053.1 or WP_041800957.1

68. 2-Oxobutanoate formate lyase (OBTFL), EC 2.3.1.54
   2-Oxobutanoate + CoA -> Formate + Propanoyl-CoA  (cytosol)
   Genes: WP_011664515.1 or (WP_011664515.1 and WP_011664516.1)

69. Phenylacetate-CoA ligase (PACCOAL), EC 6.2.1.30
   ATP + CoA + Phenylacetic acid -> AMP + Phenylacetyl-CoA + Diphosphate  (cytosol)
   Genes: WP_011662443.1 or WP_011664593.1 or WP_011665295.1 or WP_049767353.1

70. Ring 1,2-phenylacetyl-CoA epoxidase (NADPH) (PACCOAE)
   H+ + NADPH + O2 + Phenylacetyl-CoA -> H2O + NADP+ + Ring 1,2-epoxyphenylacetyl-CoA  (cytosol)

71. Ring 1,2-epoxyphenylacetyl-CoA isomerase (oxepin-CoA forming) (REPHACCOAI)
   Ring 1,2-epoxyphenylacetyl-CoA <-> 2-oxepin-2(3H)-ylideneacetyl-CoA  (cytosol)
   Genes: WP_041800313.1

72. Oxepin-CoA hydrolase/ 3-oxo-5,6-dehydrosuberyl-CoA semialdehyde dehydrogenase (NADP+) (OXCOAHDH)
   2-oxepin-2(3H)-ylideneacetyl-CoA + 2 H2O + NADP+ -> 3-oxo-5,6-dehydrosuberyl-CoA + 2 H+ + NADPH  (cytosol)
   Genes: WP_041799459.1

73. 3-oxo-5,6-dehydrosuberyl-CoA thiolase (OXDHCOAT), EC 2.3.1.223
   3-oxo-5,6-dehydrosuberyl-CoA + CoA -> 2,3-dehydroadipyl-CoA + Acetyl-CoA  (cytosol)
   Genes: WP_011665218.1 and WP_041800313.1

74. 2,3-dehydroadipyl-CoA hydratase (DHACOAH), EC 4.2.1.17
   2,3-dehydroadipyl-CoA + H2O <-> (3S)-3-Hydroxyadipyl-CoA  (cytosol)
   Genes: WP_011664269.1

75. 3-hydroxyadipyl-CoA dehydrogenase (NAD+) (HADPCOADH3), EC 1.1.1.35
   (3S)-3-Hydroxyadipyl-CoA + NAD+ <-> H+ + NADH + 3-Oxoadipyl-CoA  (cytosol)

76. Phosphoglycolate phosphatase (PGLYCP), EC 3.1.3.18
   2-Phosphoglycolate + H2O -> Glycolate + Phosphate  (cytosol)
   Genes: WP_011663414.1 or WP_011665570.1

77. Ribokinase (RBK), EC 2.7.1.15
   ATP + D-Ribose -> ADP + H+ + Alpha-D-Ribose 5-phosphate  (cytosol)
   Genes: WP_011666189.1

78. Sucrose hydrolyzing enzyme (SUCR), EC 3.2.1.48
   H2O + Sucrose -> D-Fructose + D-Glucose  (cytosol)
   Genes: WP_011666238.1

79. Hexokinase (D-fructose:ATP) (HEX7), EC 2.7.1.4
   ATP + D-Fructose -> ADP + D-Fructose 6-phosphate + H+  (cytosol)

80. UDPglucose 4-epimerase (UDPG4E), EC 5.1.3.2
   UDPglucose <-> UDPgalactose  (cytosol)
   Genes: WP_011662525.1 or WP_011662884.1 or WP_011662945.1 or WP_011662946.1